One subsystem of AGORA2 Staphylococcus aureus subsp aureus IS 122, a genome-scale metabolic model of Staphylococcus aureus subsp aureus IS 122, version 2.01: 8 reactions and 5 genes.

1. 1-deoxy-D-xylulose 5-phosphate synthase, EC 4.1.3.37
   Glyceraldehyde 3-phosphate + H+ + Pyruvate => CO2 + 1-deoxy-D-xylulose 5-phosphate  (cytosol)

2. geranylgeranyltranstransferase, EC 2.5.1.81
   2-trans,6-trans,10-trans-geranylgeranyl diphosphate(3-) + Isopentenyl diphosphate => all-trans-Pentaprenyl diphosphate + Diphosphate  (cytosol)
   Genes: IS122_RS10870 or IS122_RS10860

3. trans-pentaprenyltranstransferase, EC 2.5.1.90
   Isopentenyl diphosphate + all-trans-Pentaprenyl diphosphate => all-trans-Hexaprenyl diphosphate + Diphosphate  (cytosol)
   Genes: IS122_RS10870 or IS122_RS10860

4. trans-hexaprenyltranstransferase, EC 2.5.1.30
   all-trans-Hexaprenyl diphosphate + Isopentenyl diphosphate => all-trans-Heptaprenyl diphosphate + Diphosphate  (cytosol)
   Genes: IS122_RS10860 and IS122_RS10870

5. all-trans-Heptaprenyltransferase, EC 2.5.1.90
   all-trans-Heptaprenyl diphosphate + Isopentenyl diphosphate => all-trans-Octaprenyl diphosphate + Diphosphate  (cytosol)

6. 2-C-methyl-D-erythritol 4-phosphate cytidylyltransferase, EC 2.7.7.60
   2-C-methyl-D-erythritol 4-phosphate + CTP + H+ => 4-(cytidine 5-diphospho)-2-C-methyl-D-erythritol + Diphosphate  (cytosol)
   Genes: IS122_RS11340 or IS122_RS11360

7. 4-(cytidine 5-diphospho)-2-C-methyl-D-erythritol kinase, EC 2.7.1.148
   4-(cytidine 5-diphospho)-2-C-methyl-D-erythritol + ATP => 2-phospho-4-(cytidine 5-diphospho)-2-C-methyl-D-erythritol + ADP + H+  (cytosol)
   Genes: IS122_RS12055

8. prenyl transferase, EC 2.5.1.30
   Farnesyl diphosphate + 4 Isopentenyl diphosphate => all-trans-Heptaprenyl diphosphate + 4 Diphosphate  (cytosol)

Subsystem: Terpenoid backbone biosynthesis